Streptomycin biosynthesis in Corallococcus coralloides DSM 2259
Subsystem of KBase model GCF_000255295.1, a genome-scale metabolic model of Corallococcus coralloides DSM 2259. It holds 6 reactions and 7 genes.
The model file names no subsystems; reactions are grouped by the subsystem or pathway that their identifiers have in BiGG, VMH, KEGG or MetaCyc, so a group may be only a fragment of its pathway.

- Glucose-1-phosphate + TTP ⇌ PPi + dTDPglucose in the cytosol. dTTP:alpha-D-glucose-1-phosphate thymidylyltransferase (EC 2.7.7.24), encoded by COCOR_RS24035.
- dTDPglucose → H2O + dTDP-4-oxo-6-deoxy-D-glucose in the cytosol. dTDPglucose 4,6-hydro-lyase (EC 4.2.1.46), encoded by COCOR_RS24045.
- dTDP-4-oxo-6-deoxy-D-glucose ⇌ dTDP-4-oxo-L-rhamnose in the cytosol. dTDP-4-dehydro-6-deoxy-D-glucose 3,5-epimerase (EC 5.1.3.13), encoded by COCOR_RS24030.
- NADP + dTDP-rhamnose ⇌ NADPH + H+ + dTDP-4-oxo-L-rhamnose in the cytosol. dTDP-6-deoxy-L-mannose:NADP+ 4-oxidoreductase (EC 1.1.1.133), encoded by COCOR_RS24040.
- H2O + Inositol 3-phosphate → Phosphate + L-Inositol in the cytosol. 1D-myo-Inositol 3-phosphate phosphohydrolase (EC 3.1.3.25), encoded by COCOR_RS09660.
- ATP + D-Glucose ⇌ ADP + H+ + D-glucose-6-phosphate in the cytosol. ATP:D-glucose 6-phosphotransferase (EC 2.7.1.1, 2.7.1.2), encoded by COCOR_RS04930 and COCOR_RS35410.

Genes: COCOR_RS24030, COCOR_RS24045, COCOR_RS24035, COCOR_RS09660, COCOR_RS04930, COCOR_RS35410, COCOR_RS24040